A KEGG organism pathway
Organism: Dinoponera quadriceps (Eukaryotes > Animals > Insects > Hymenoptera)
Genes are placed on KEGG's reference pathway by orthology. The organism may not use every step.

[Reaction sequence 1]
1. Glycine => 5-Aminolevulinate. Succinyl-CoA + Glycine <=> 5-Aminolevulinate + CoA + CO2 (R00830, EC 2.3.1.37). Catalysed by 5-aminolevulinate synthase: Alas (106747700).
2. 5-Aminolevulinate => Porphobilinogen. 2 5-Aminolevulinate <=> Porphobilinogen + 2 H2O (R00036, EC 4.2.1.24). Catalysed by porphobilinogen synthase: Pbgs (106749870).
3. Porphobilinogen => Hydroxymethylbilane. 4 Porphobilinogen + H2O <=> Hydroxymethylbilane + 4 Ammonia (R00084, EC 2.5.1.61). Catalysed by hydroxymethylbilane synthase: l(3)02640 (106741826).
4. Hydroxymethylbilane => Uroporphyrinogen III. Hydroxymethylbilane <=> Uroporphyrinogen III + H2O (R03165, EC 4.2.1.75). Catalysed by uroporphyrinogen-III synthase: Uros1 (106745065).
5. Uroporphyrinogen III => Coproporphyrinogen III. Uroporphyrinogen III <=> Coproporphyrinogen III + 4 CO2 (R03197, EC 4.1.1.37). Catalysed by uroporphyrinogen decarboxylase: Urod (106741357).
6. Coproporphyrinogen III => Protoporphyrinogen IX. Coproporphyrinogen III + Oxygen <=> Protoporphyrinogen IX + 2 CO2 + 2 H2O (R03220, EC 1.3.3.3). Catalysed by coproporphyrinogen III oxidase: Coprox (106744303).
7. Protoporphyrinogen IX => Protoporphyrin. Protoporphyrinogen IX + 3 Oxygen <=> Protoporphyrin + 3 Hydrogen peroxide (R03222, EC 1.3.3.4). Catalysed by protoporphyrinogen/coproporphyrinogen III oxidase: 106742021.
8. Protoporphyrin => Heme. Protoporphyrin + Fe2+ <=> Heme + 2 H+ (R00310, EC 4.98.1.1). Catalysed by protoporphyrin/coproporphyrin ferrochelatase: FeCH (106750149).

[Reaction sequence 2]
1. IMP => N6-(1,2-Dicarboxyethyl)-AMP. GTP + IMP + L-Aspartate <=> GDP + Orthophosphate + N6-(1,2-Dicarboxyethyl)-AMP (R01135, EC 6.3.4.4). Catalysed by adenylosuccinate synthase: Adss (106752208).
2. N6-(1,2-Dicarboxyethyl)-AMP => AMP. N6-(1,2-Dicarboxyethyl)-AMP <=> Fumarate + AMP (R01083, EC 4.3.2.2). Catalysed by adenylosuccinate lyase: Adsl (106748088).
3. AMP => ADP. ATP + AMP <=> 2 ADP (R00127, EC 2.7.4.3). Catalysed by adenylate kinase: Ak1 (106742091), Ak2 (106747094), 106748839; adenylate kinase: Ak6 (106744437). Alternatively: Nucleoside triphosphate + AMP <=> NDP + ADP (R00333, EC 2.7.4.10). Catalysed by nucleoside-triphosphate--adenylate kinase: Ak3 (106742849).
4. ADP => ATP. ATP + NDP <=> ADP + Nucleoside triphosphate (R00331, EC 2.7.4.6). Catalysed by nucleoside-diphosphate kinase: 106742190, nmdyn-D7 (106744938), awd (106750337).

[Reaction sequence 3]
1. UMP <=> UDP. ATP + UMP <=> ADP + UDP (R00158, EC 2.7.4.14). Catalysed by UMP-CMP kinase: Dak1 (106746135).
2. UDP <=> UTP. ATP + UDP <=> ADP + UTP (R00156, EC 2.7.4.6). Catalysed by nucleoside-diphosphate kinase: 106742190, nmdyn-D7, awd.
3. UTP => CTP. ATP + UTP + Ammonia <=> ADP + Orthophosphate + CTP (R00571, EC 6.3.4.2). Catalysed by CTP synthase: Ctps (106744442). Alternatively: ATP + UTP + L-Glutamine + H2O <=> ADP + Orthophosphate + CTP + L-Glutamate (R00573, EC 6.3.4.2). Catalysed by CTP synthase: Ctps.
4. CTP <=> CDP. ATP + CDP <=> ADP + CTP (R00570, EC 2.7.4.6). Catalysed by nucleoside-diphosphate kinase: 106742190, nmdyn-D7, awd.

[Reaction sequence 4]
1. Tetrahydrofolate => 5,10-Methylenetetrahydrofolate. 5,10-Methylenetetrahydrofolate + Glycine + H2O <=> Tetrahydrofolate + L-Serine (R00945, EC 2.1.2.1). Catalysed by glycine hydroxymethyltransferase: Shmt (106743257).
2. 5,10-Methylenetetrahydrofolate <=> 5,10-Methenyltetrahydrofolate. 5,10-Methylenetetrahydrofolate + NADP+ <=> 5,10-Methenyltetrahydrofolate + NADPH (R01220, EC 1.5.1.5). Catalysed by methylenetetrahydrofolate dehydrogenase (NADP+) / methenyltetrahydrofolate cyclohydrolase / formyltetrahydrofolate synthetase: pug (106744693). Alternatively: 5,10-Methylenetetrahydrofolate + NAD+ <=> 5,10-Methenyltetrahydrofolate + NADH (R01218, EC 1.5.1.15). Catalysed by methylenetetrahydrofolate dehydrogenase(NAD+) / 5,10-methenyltetrahydrofolate cyclohydrolase: Nmdmc (106744851).
3. 5,10-Methenyltetrahydrofolate <=> 10-Formyltetrahydrofolate. 5,10-Methenyltetrahydrofolate + H2O <=> 10-Formyltetrahydrofolate + H+ (R01655, EC 3.5.4.9). Catalysed by methylenetetrahydrofolate dehydrogenase (NADP+) / methenyltetrahydrofolate cyclohydrolase / formyltetrahydrofolate synthetase: pug; methylenetetrahydrofolate dehydrogenase(NAD+) / 5,10-methenyltetrahydrofolate cyclohydrolase: Nmdmc.
4. 10-Formyltetrahydrofolate => Tetrahydrofolate. Tetrahydrofolate + Formate + ATP <=> ADP + Orthophosphate + 10-Formyltetrahydrofolate (R00943, EC 6.3.4.3). Catalysed by methylenetetrahydrofolate dehydrogenase (NADP+) / methenyltetrahydrofolate cyclohydrolase / formyltetrahydrofolate synthetase: pug.

[Reaction sequence 5]
1. Pantothenate => D-4'-Phosphopantothenate. ATP + Pantothenate <=> ADP + D-4'-Phosphopantothenate (R03018, EC 2.7.1.33). Catalysed by type II pantothenate kinase: fbl (106741822).
2. D-4'-Phosphopantothenate => (R)-4'-Phosphopantothenoyl-L-cysteine. ATP + D-4'-Phosphopantothenate + L-Cysteine <=> AMP + Diphosphate + (R)-4'-Phosphopantothenoyl-L-cysteine (R04230, EC 6.3.2.51). Catalysed by phosphopantothenate---cysteine ligase (ATP): Ppcs (106741223).
3. (R)-4'-Phosphopantothenoyl-L-cysteine => Pantetheine 4'-phosphate. (R)-4'-Phosphopantothenoyl-L-cysteine <=> Pantetheine 4'-phosphate + CO2 (R03269, EC 4.1.1.36). Catalysed by phosphopantothenoylcysteine decarboxylase: 106751925.
4. Pantetheine 4'-phosphate => Dephospho-CoA. ATP + Pantetheine 4'-phosphate <=> Diphosphate + Dephospho-CoA (R03035, EC 2.7.7.3). Catalysed by phosphopantetheine adenylyltransferase / dephospho-CoA kinase: Ppat-Dpck (106742644).
5. Dephospho-CoA => CoA. ATP + Dephospho-CoA <=> ADP + CoA (R00130, EC 2.7.1.24). Catalysed by phosphopantetheine adenylyltransferase / dephospho-CoA kinase: Ppat-Dpck.

[Reaction sequence 6]
1. GTP => (8S)-3',8-Cyclo-7,8-dihydroguanosine 5'-triphosphate. GTP + S-Adenosyl-L-methionine + Reduced acceptor <=> (8S)-3',8-Cyclo-7,8-dihydroguanosine 5'-triphosphate + 5'-Deoxyadenosine + L-Methionine + Acceptor (R09394, EC 4.1.99.22). Catalysed by GTP 3',8-cyclase / cyclic pyranopterin monophosphate synthase: Mocs1 (106744229).
2. (8S)-3',8-Cyclo-7,8-dihydroguanosine 5'-triphosphate => Precursor Z. (8S)-3',8-Cyclo-7,8-dihydroguanosine 5'-triphosphate + H2O <=> Precursor Z + Diphosphate (R11372, EC 4.6.1.17). Catalysed by GTP 3',8-cyclase / cyclic pyranopterin monophosphate synthase: Mocs1.
3. Precursor Z => Molybdopterin. Precursor Z + 2 Thiocarboxy-[sulfur-carrier protein] <=> Molybdopterin + 2 Sulfur-carrier protein (R09395, EC 2.8.1.12). Catalysed by molybdopterin synthase catalytic subunit: Mocs2B (106752339).
4. Molybdopterin => Adenylated molybdopterin. ATP + Molybdopterin <=> Diphosphate + Adenylated molybdopterin (R09726, EC 2.7.7.75). Catalysed by gephyrin: cin (106749977).
5. Adenylated molybdopterin => Molybdoenzyme molybdenum cofactor. Adenylated molybdopterin + Molybdate <=> Molybdoenzyme molybdenum cofactor + AMP + H2O (R09735, EC 2.10.1.1). Catalysed by gephyrin: cin.

[Reaction sequence 7]
1. Octanoyl-[acp] => [Glycine cleavage system H]-N6-octanoyl-L-lysine. Octanoyl-[acp] + Glycine cleavage system H <=> [Glycine cleavage system H]-N6-octanoyl-L-lysine + Acyl-carrier protein (R12428, EC 2.3.1.181). Catalysed by lipoyl(octanoyl) transferase 2: Lipt2 (106740951).
2. [Glycine cleavage system H]-N6-octanoyl-L-lysine => Dihydrolipoylprotein. [Glycine cleavage system H]-N6-octanoyl-L-lysine + [Fe-S] cluster scaffold protein carrying a [4Fe-4S]2+ cluster + 2 S-Adenosyl-L-methionine + 2 Reduced [2Fe-2S] ferredoxin + 8 H+ <=> Dihydrolipoylprotein + [Fe-S] cluster scaffold protein + 2 Hydrogen sulfide + 4 Fe2+ + 2 L-Methionine + 2 5'-Deoxyadenosine + 2 Oxidized [2Fe-2S] ferredoxin (R12424, EC 2.8.1.8). Catalysed by lipoyl synthase: Las (106750843).
3. Dihydrolipoylprotein => Enzyme N6-(dihydrolipoyl)lysine. Dihydrolipoylprotein + Lipoyl-carrier protein E2 <=> Glycine cleavage system H + Enzyme N6-(dihydrolipoyl)lysine (R12432, EC 2.3.1.204). Catalysed by lipoyltransferase 1: 106746548, 106746549.

[Reaction sequence 8]
1. L-Glutamate => gamma-L-Glutamyl-L-cysteine. ATP + L-Glutamate + L-Cysteine <=> ADP + Orthophosphate + gamma-L-Glutamyl-L-cysteine (R00894, EC 6.3.2.2). Catalysed by glutamate---cysteine ligase catalytic subunit: Gclc (106752239); glutamate---cysteine ligase regulatory subunit: Gclm (106750611).
2. gamma-L-Glutamyl-L-cysteine => Glutathione. ATP + gamma-L-Glutamyl-L-cysteine + Glycine <=> ADP + Orthophosphate + Glutathione (R00497, EC 6.3.2.3). Catalysed by glutathione synthase: 106745223, 106745911.

[Reaction sequence 9]
1. L-Glutamine => Carbamoyl phosphate. 2 ATP + L-Glutamine + HCO3- + H2O <=> 2 ADP + Orthophosphate + L-Glutamate + Carbamoyl phosphate (R00575, EC 6.3.5.5). Catalysed by carbamoyl-phosphate synthase / aspartate carbamoyltransferase / dihydroorotase: rudimentary (106741586).
2. Carbamoyl phosphate => N-Carbamoyl-L-aspartate. Carbamoyl phosphate + L-Aspartate <=> Orthophosphate + N-Carbamoyl-L-aspartate (R01397, EC 2.1.3.2). Catalysed by carbamoyl-phosphate synthase / aspartate carbamoyltransferase / dihydroorotase: rudimentary.
3. N-Carbamoyl-L-aspartate => (S)-Dihydroorotate. (S)-Dihydroorotate + H2O <=> N-Carbamoyl-L-aspartate (R01993, EC 3.5.2.3). Catalysed by carbamoyl-phosphate synthase / aspartate carbamoyltransferase / dihydroorotase: rudimentary.
4. (S)-Dihydroorotate => Orotate. (S)-Dihydroorotate + Quinone <=> Orotate + Hydroquinone (R01868, EC 1.3.5.2). Catalysed by dihydroorotate dehydrogenase: Dhod (106750146).
5. Orotate + 5-Phospho-alpha-D-ribose 1-diphosphate => Orotidine 5'-phosphate. Orotidine 5'-phosphate + Diphosphate <=> Orotate + 5-Phospho-alpha-D-ribose 1-diphosphate (R01870, EC 2.4.2.10). Catalysed by uridine monophosphate synthetase: r-l (106745508).
6. Orotidine 5'-phosphate => UMP. Orotidine 5'-phosphate <=> UMP + CO2 (R00965, EC 4.1.1.23). Catalysed by uridine monophosphate synthetase: r-l.

[Reaction sequence 10 (genes listed for only part of it)]
1. L-Glutamyl-tRNA(Glu) => (S)-4-Amino-5-oxopentanoate. Reaction R04109. No gene is listed for this step.
2. (S)-4-Amino-5-oxopentanoate => 5-Aminolevulinate. Reaction R02272. No gene is listed for this step.
3. 5-Aminolevulinate => Porphobilinogen. Reaction R00036 (Pbgs), as in step 2 of reaction sequence 1.
4. Porphobilinogen => Hydroxymethylbilane. Reaction R00084 (l(3)02640), as in step 3 of reaction sequence 1.
5. Hydroxymethylbilane => Uroporphyrinogen III. Reaction R03165 (Uros1), as in step 4 of reaction sequence 1.
6. Uroporphyrinogen III => Coproporphyrinogen III. Reaction R03197 (Urod), as in step 5 of reaction sequence 1.
7. Coproporphyrinogen III => Coproporphyrin III. Coproporphyrinogen III + 3 Oxygen <=> Coproporphyrin III + 3 Hydrogen peroxide (R04178, EC 1.3.3.15). Catalysed by protoporphyrinogen/coproporphyrinogen III oxidase: 106742021.
8. Coproporphyrin III => Fe-coproporphyrin III. Fe-coproporphyrin III + 2 H+ <=> Coproporphyrin III + Fe2+ (R11329, EC 4.99.1.9). Catalysed by protoporphyrin/coproporphyrin ferrochelatase: FeCH.
9. Fe-coproporphyrin III => Heme. Reaction R11522. No gene is listed for this step.

[Reaction sequence 11 (genes listed for only part of it)]
1. 4-Hydroxybenzoate + all-trans-Polyprenyl diphosphate => 4-Hydroxy-3-polyprenylbenzoate. all-trans-Polyprenyl diphosphate + 4-Hydroxybenzoate <=> 4-Hydroxy-3-polyprenylbenzoate + Diphosphate (R05000, EC 2.5.1.39). Catalysed by 4-hydroxybenzoate polyprenyltransferase: Coq2 (106745942).
2. 4-Hydroxy-3-polyprenylbenzoate => 3,4-Dihydroxy-5-polyprenylbenzoate. Reaction R08770. No gene is listed for this step.
3. 3,4-Dihydroxy-5-polyprenylbenzoate => 3-Methoxy-4-hydroxy-5-polyprenylbenzoate. 3,4-Dihydroxy-5-polyprenylbenzoate + S-Adenosyl-L-methionine <=> 3-Methoxy-4-hydroxy-5-polyprenylbenzoate + S-Adenosyl-L-homocysteine (R08771, EC 2.1.1.114). Catalysed by polyprenyldihydroxybenzoate methyltransferase / 3-demethylubiquinol 3-O-methyltransferase: 106741330, 106741331.
4. 3-Methoxy-4-hydroxy-5-polyprenylbenzoate => 2-Polyprenyl-6-methoxyphenol. Reaction R08772. No gene is listed for this step.
5. 2-Polyprenyl-6-methoxyphenol => 2-Methoxy-6-all-trans-polyprenyl-1,4-benzoquinol. Reaction R13426. No gene is listed for this step.
6. 2-Methoxy-6-all-trans-polyprenyl-1,4-benzoquinol => 5-Methoxy-2-methyl-3-(all-trans-polyprenyl)benzene-1,4-diol. S-Adenosyl-L-methionine + 2-Methoxy-6-all-trans-polyprenyl-1,4-benzoquinol <=> S-Adenosyl-L-homocysteine + 5-Methoxy-2-methyl-3-(all-trans-polyprenyl)benzene-1,4-diol (R09737, EC 2.1.1.201). Catalysed by 2-methoxy-6-polyprenyl-1,4-benzoquinol methylase: Coq5 (106752237).
7. 5-Methoxy-2-methyl-3-(all-trans-polyprenyl)benzene-1,4-diol => 2-Polyprenyl-3-methyl-6-methoxy-1,4-benzoquinone. Reaction R13456. No gene is listed for this step.
8. 2-Polyprenyl-3-methyl-6-methoxy-1,4-benzoquinone => 2-Polyprenyl-3-methyl-5-hydroxy-6-methoxy-1,4-benzoquinone. 2-Polyprenyl-3-methyl-6-methoxy-1,4-benzoquinone + NADH + Oxygen <=> 2-Polyprenyl-3-methyl-5-hydroxy-6-methoxy-1,4-benzoquinone + NAD+ + H2O (R13408, EC 1.14.13.253). Catalysed by 3-demethoxyubiquinone 3-hydroxylase (NADH): Coq7 (106743714).
9. 2-Polyprenyl-3-methyl-5-hydroxy-6-methoxy-1,4-benzoquinone => Ubiquinone. 2-Polyprenyl-3-methyl-5-hydroxy-6-methoxy-1,4-benzoquinone + S-Adenosyl-L-methionine <=> Ubiquinone + S-Adenosyl-L-homocysteine (R08781, EC 2.1.1.64). Catalysed by polyprenyldihydroxybenzoate methyltransferase / 3-demethylubiquinol 3-O-methyltransferase: 106741330, 106741331.

[Reaction sequence 12 (genes listed for only part of it)]
1. D-Glucose 1-phosphate => UDP-glucose. UTP + D-Glucose 1-phosphate <=> Diphosphate + UDP-glucose (R00289, EC 2.7.7.9). Catalysed by UTP--glucose-1-phosphate uridylyltransferase: UGP (106746842).
2. UDP-glucose => UDP-glucuronate. UDP-glucose + H2O + 2 NAD+ <=> UDP-glucuronate + 2 NADH + 2 H+ (R00286, EC 1.1.1.22). Catalysed by UDPglucose 6-dehydrogenase: sgl (106742639).
3. UDP-glucuronate => beta-D-Glucuronoside. UDP-glucuronate + ROH <=> UDP + beta-D-Glucuronoside (R01383, EC 2.4.1.17). Catalysed by glucuronosyltransferase: Ugt301D1 (106741018), 106744742, 106746262, 106747107, 106747115, 106747134, 106747891, 106748067, 106748128, 106748314, 106748351, 106748363, 106748388, 106748436, 106750092, 106751421, 106752130.
4. beta-D-Glucuronoside => D-Glucuronate. H2O + beta-D-Glucuronoside <=> D-Glucuronate + Alcohol (R01478, EC 3.2.1.31). Catalysed by beta-glucuronidase: 106744140.
5. D-Glucuronate => L-Gulonate. L-Gulonate + NADP+ <=> D-Glucuronate + NADPH + H+ (R01481, EC 1.1.1.2). Catalysed by alcohol dehydrogenase (NADP+): 106752210, 106752211.
6. L-Gulonate => L-Gulono-1,4-lactone. Reaction R02933. No gene is listed for this step.
7. L-Gulono-1,4-lactone => Ascorbate. Reaction R03184 then R00647 or R10053. No gene is listed for this step.

[Reaction sequence 13 (genes listed for only part of it)]
1. L-Tryptophan => L-Formylkynurenine. L-Tryptophan + Oxygen <=> L-Formylkynurenine (R00678, EC 1.13.11.11). Catalysed by tryptophan 2,3-dioxygenase: vermilion (106744592).
2. L-Formylkynurenine => L-Kynurenine. L-Formylkynurenine + H2O <=> Formate + L-Kynurenine (R01959, EC 3.5.1.9). Catalysed by arylformamidase: KFase (106746338).
3. L-Kynurenine => 3-Hydroxy-L-kynurenine. L-Kynurenine + Oxygen + NADPH + H+ <=> 3-Hydroxy-L-kynurenine + NADP+ + H2O (R01960, EC 1.14.13.9). Catalysed by kynurenine 3-monooxygenase: cn (106741193).
4. 3-Hydroxy-L-kynurenine => 3-Hydroxyanthranilate. Reaction R02668. No gene is listed for this step.
5. 3-Hydroxyanthranilate => 2-Amino-3-carboxymuconate semialdehyde. Reaction R02665. No gene is listed for this step.
6. 2-Amino-3-carboxymuconate semialdehyde => Quinolinate. Quinolinate + H2O <=> 2-Amino-3-carboxymuconate semialdehyde (R04293). Non-enzymatic.
7. Quinolinate => Nicotinate D-ribonucleotide. Reaction R03348. No gene is listed for this step.
8. Nicotinate D-ribonucleotide => Deamino-NAD+. ATP + Nicotinate D-ribonucleotide <=> Diphosphate + Deamino-NAD+ (R03005, EC 2.7.7.1, 2.7.7.18). Catalysed by nicotinamide mononucleotide adenylyltransferase: Nmnat (106747775).
9. Deamino-NAD+ => NAD+. ATP + Deamino-NAD+ + L-Glutamine + H2O <=> AMP + Diphosphate + NAD+ + L-Glutamate (R00257, EC 6.3.5.1). Catalysed by NAD+ synthase (glutamine-hydrolysing): Nadsyn (106750076).

[Reaction sequence 14]
1. Octanoyl-[acp] => [Lipoyl-carrier protein E2]-N6-octanoyl-L-lysine. Octanoyl-[acp] + Lipoyl-carrier protein E2 <=> [Lipoyl-carrier protein E2]-N6-octanoyl-L-lysine + Acyl-carrier protein (R12427, EC 2.3.1.181). Catalysed by lipoyltransferase 1: 106746548, 106746549.
2. [Lipoyl-carrier protein E2]-N6-octanoyl-L-lysine => Enzyme N6-(dihydrolipoyl)lysine. [Lipoyl-carrier protein E2]-N6-octanoyl-L-lysine + [Fe-S] cluster scaffold protein carrying a [4Fe-4S]2+ cluster + 2 S-Adenosyl-L-methionine + 2 Reduced [2Fe-2S] ferredoxin + 8 H+ <=> Enzyme N6-(dihydrolipoyl)lysine + [Fe-S] cluster scaffold protein + 2 Hydrogen sulfide + 4 Fe2+ + 2 L-Methionine + 2 5'-Deoxyadenosine + 2 Oxidized [2Fe-2S] ferredoxin (R12423, EC 2.8.1.8). Catalysed by lipoyl synthase: Las.
3. From the substrate of step 1: Octanoyl-[acp] => [Glycine cleavage system H]-N6-octanoyl-L-lysine. Reaction R12428 (Lipt2), as in step 1 of reaction sequence 7.
4. [Glycine cleavage system H]-N6-octanoyl-L-lysine => Dihydrolipoylprotein. Reaction R12424 (Las), as in step 2 of reaction sequence 7.

[Further reactions]
- L-Glutamate => L-Glutamyl-tRNA(Glu). tRNA(Glu) + L-Glutamate + ATP <=> L-Glutamyl-tRNA(Glu) + Diphosphate + AMP (R05578, EC 6.1.1.17). Catalysed by glutamyl-tRNA synthetase: GluRS-m (106743533); bifunctional glutamyl/prolyl-tRNA synthetase: GluProRS (106742462).
- Malonyl-[acp] methyl ester => 3-Ketoglutaryl-[acp] methyl ester. Malonyl-[acp] methyl ester + Malonyl-[acyl-carrier protein] <=> 3-Ketoglutaryl-[acp] methyl ester + CO2 + Acyl-carrier protein (R10115, EC 2.3.1.179). Catalysed by 3-oxoacyl-[acyl-carrier-protein] synthase II: 106751402.
- Glutaryl-[acp] methyl ester => 3-Ketopimeloyl-[acp] methyl ester. Glutaryl-[acp] methyl ester + Malonyl-[acyl-carrier protein] <=> 3-Ketopimeloyl-[acp] methyl ester + CO2 + Acyl-carrier protein (R10119, EC 2.3.1.179). Catalysed by 3-oxoacyl-[acyl-carrier-protein] synthase II: 106751402.
- Riboflavin => FMN. ATP + Riboflavin <=> ADP + FMN (R00549, EC 2.7.1.26). Catalysed by riboflavin kinase: Rfk (106744390).
- FMN => FAD. ATP + FMN <=> Diphosphate + FAD (R00161, EC 2.7.7.2). Catalysed by FAD synthetase: 106741290, 106747802.
- 5-Methoxy-2-methyl-3-(all-trans-polyprenyl)benzene-1,4-diol => 3-Demethylubiquinol. 5-Methoxy-2-methyl-3-(all-trans-polyprenyl)benzene-1,4-diol + Reduced acceptor + Oxygen <=> 3-Demethylubiquinol + Acceptor + H2O (R12067, EC 1.14.99.60). Catalysed by 3-demethoxyubiquinol 3-hydroxylase: Coq7.
- Cob(II)yrinate a,c diamide => Adenosyl cobyrinate a,c diamide. 2 ATP + 2 Cob(II)yrinate a,c diamide + [Reduced NADPH---hemoprotein reductase] <=> 2 Triphosphate + 2 Adenosyl cobyrinate a,c diamide + [Oxidized NADPH---hemoprotein reductase] (R12184, EC 2.5.1.17). Catalysed by cob(I)alamin adenosyltransferase: 106741372.
- D-Fructose 6-phosphate => D-Mannose 6-phosphate. D-Mannose 6-phosphate <=> D-Fructose 6-phosphate (R00772, EC 5.3.1.8). Catalysed by mannose-6-phosphate isomerase: Mpi (106742640).
- D-Mannose 6-phosphate <=> D-Mannose 1-phosphate (R01818, EC 5.4.2.8). Catalysed by phosphomannomutase: Pmm2 (106743313).
- D-Mannose 1-phosphate => GDP-mannose. GTP + D-Mannose 1-phosphate <=> Diphosphate + GDP-mannose (R00885, EC 2.7.7.13). Catalysed by mannose-1-phosphate guanylyltransferase: Gmppa (106744589), Gmppb (106745177).
- Dihydropteroate => Dihydrofolate. ATP + Dihydropteroate + L-Glutamate <=> ADP + Orthophosphate + Dihydrofolate (R02237, EC 6.3.2.17). Catalysed by folylpolyglutamate synthase: Fpgs1 (106746075).
- Dihydrofolate <=> Tetrahydrofolate. Tetrahydrofolate + NAD+ <=> Dihydrofolate + NADH + H+ (R00936, EC 1.5.1.3). Catalysed by dihydrofolate reductase: Dhfr (106744225).
- Dihydrofolate <=> Tetrahydrofolate. Tetrahydrofolate + NADP+ <=> Dihydrofolate + NADPH + H+ (R00939, EC 1.5.1.3). Catalysed by dihydrofolate reductase: Dhfr.
- 2-Oxo-3-hydroxy-4-phosphobutanoate <=> O-Phospho-4-hydroxy-L-threonine. O-Phospho-4-hydroxy-L-threonine + 2-Oxoglutarate <=> 2-Oxo-3-hydroxy-4-phosphobutanoate + L-Glutamate (R05085, EC 2.6.1.52). Catalysed by phosphoserine aminotransferase: 106741530.
- Pyridoxine phosphate => Pyridoxal phosphate. Pyridoxine phosphate + Oxygen <=> Hydrogen peroxide + Pyridoxal phosphate (R00278, EC 1.4.3.5). Catalysed by pyridoxamine 5'-phosphate oxidase: 106741588, 106748472.
- Thiamin monophosphate => Thiamine. Thiamin monophosphate + H2O <=> Thiamine + Orthophosphate (R02135, EC 3.1.3.1). Catalysed by alkaline phosphatase: 106741534, 106745929, 106748000.
- Thiamine => Thiamin diphosphate. ATP + Thiamine <=> AMP + Thiamin diphosphate (R00619, EC 2.7.6.2). Catalysed by thiamine pyrophosphokinase: 106743157.
- L-Valine <=> 3-Methyl-2-oxobutanoic acid. L-Valine + 2-Oxoglutarate <=> 3-Methyl-2-oxobutanoic acid + L-Glutamate (R01214, EC 2.6.1.42). Catalysed by branched-chain amino acid aminotransferase: Bcat (106749746).
- 3-Aminopropanal => beta-Alanine. 3-Aminopropanal + NAD+ + H2O <=> beta-Alanine + NADH + H+ (R00904, EC 1.2.1.3). Catalysed by aldehyde dehydrogenase (NAD+): Aldh (106749146), 106750499, 106750500.
- 7,8-Dihydroneopterin 3'-triphosphate => 7,8-Dihydroneopterin. 7,8-Dihydroneopterin 3'-triphosphate + 3 H2O <=> 7,8-Dihydroneopterin + 3 Orthophosphate (R04620, EC 3.1.3.1). Catalysed by alkaline phosphatase: 106741534, 106745929, 106748000.
- Phylloquinol => Vitamin K1 epoxide. Gla protein + Vitamin K1 epoxide + H2O <=> Gla protein precursor + Phylloquinol + CO2 + Oxygen (R05144, EC 4.1.1.90). Catalysed by vitamin K-dependent gamma-carboxylase: GC (106746013).
- Vitamin K1 epoxide => Phylloquinone. Phylloquinone + Oxidized dithiothreitol + H2O <=> Vitamin K1 epoxide + Dithiothreitol (R03511, EC 1.17.4.4). Catalysed by vitamin-K-epoxide reductase (warfarin-sensitive): Vkor (106741085).
- Heme => Heme O. Heme + H2O + trans,trans-Farnesyl diphosphate <=> Heme O + Diphosphate (R07411, EC 2.5.1.141). Catalysed by heme o synthase: Cox10 (106745671).
- Heme O => Heme A. Heme O + H2O + 2 Acceptor <=> Heme A + 2 Reduced acceptor (R07412, EC 1.17.99.9). Catalysed by heme a synthase: 106751573.
- GTP => 7,8-Dihydroneopterin 3'-triphosphate. GTP + H2O <=> 7,8-Dihydroneopterin 3'-triphosphate + Formate (R00424, EC 3.5.4.16). Catalysed by GTP cyclohydrolase IA: Pu (106742795).
- 7,8-Dihydroneopterin 3'-triphosphate => 6-Pyruvoyltetrahydropterin. 7,8-Dihydroneopterin 3'-triphosphate <=> 6-Pyruvoyltetrahydropterin + Triphosphate (R04286, EC 4.2.3.12). Catalysed by 6-pyruvoyltetrahydropterin/6-carboxytetrahydropterin synthase: purple (106741096).
- 6-Pyruvoyltetrahydropterin => Tetrahydrobiopterin. Tetrahydrobiopterin + 2 NADP+ <=> 6-Pyruvoyltetrahydropterin + 2 NADPH + 2 H+ (R08208, EC 1.1.1.153). Catalysed by sepiapterin reductase: Sptr (106744825).
- Menaquinol => 2,3-Epoxymenaquinone. 2,3-Epoxymenaquinone + Gla protein + H2O <=> Menaquinol + Gla protein precursor + CO2 + Oxygen (R09991, EC 4.1.1.90). Catalysed by vitamin K-dependent gamma-carboxylase: GC.
- 2,3-Epoxymenaquinone => Menaquinone. 2,3-Epoxymenaquinone + Dithiothreitol <=> Menaquinone + Oxidized dithiothreitol + H2O (R09992, EC 1.17.4.4). Catalysed by vitamin-K-epoxide reductase (warfarin-sensitive): Vkor.
- NAD+ => NADP+. ATP + NAD+ <=> ADP + NADP+ (R00104, EC 2.7.1.23). Catalysed by NAD+ kinase: Nadk1b (106745926), Nadk2 (106751786).
- Dihydrofolate <=> Folate. Dihydrofolate + NAD+ <=> Folate + NADH + H+ (R02235, EC 1.5.1.3). Catalysed by dihydrofolate reductase: Dhfr.
- Folate => Tetrahydrofolate. Tetrahydrofolate + 2 NAD+ <=> Folate + 2 NADH + 2 H+ (R00937, EC 1.5.1.3). Catalysed by dihydrofolate reductase: Dhfr.
- Tetrahydrofolate <=> THF-L-glutamate. ATP + Tetrahydrofolate + L-Glutamate <=> ADP + Orthophosphate + THF-L-glutamate (R00942, EC 6.3.2.17). Catalysed by folylpolyglutamate synthase: Fpgs1.
- Folate => Tetrahydrofolate. Tetrahydrofolate + 2 NADP+ <=> Folate + 2 NADPH + 2 H+ (R00940, EC 1.5.1.3). Catalysed by dihydrofolate reductase: Dhfr.
- Dihydrofolate <=> Folate. Dihydrofolate + NADP+ <=> Folate + NADPH + H+ (R02236, EC 1.5.1.3). Catalysed by dihydrofolate reductase: Dhfr.
- Enzyme N6-(dihydrolipoyl)lysine <=> Enzyme N6-(lipoyl)lysine. Enzyme N6-(dihydrolipoyl)lysine + NAD+ <=> Enzyme N6-(lipoyl)lysine + NADH + H+ (R07618, EC 1.8.1.4). Catalysed by dihydrolipoyl dehydrogenase: 106748017.
- Pyridoxal <=> Pyridoxal phosphate. Pyridoxal phosphate + H2O <=> Pyridoxal + Orthophosphate (R00173, EC 3.1.3.74). Catalysed by pyridoxal phosphate phosphatase PHOSPHO2: 106745743.
- Pyridoxal <=> Pyridoxal phosphate. ATP + Pyridoxal <=> ADP + Pyridoxal phosphate (R00174, EC 2.7.1.35). Catalysed by pyridoxine kinase: Pdxk (106747142).
- L-Methionine => S-Adenosyl-L-methionine. Orthophosphate + Diphosphate + S-Adenosyl-L-methionine <=> ATP + L-Methionine + H2O (R00177, EC 2.5.1.6). Catalysed by S-adenosylmethionine synthetase: Sam-S (106750214).
- Nicotinate => Nicotinate D-ribonucleotide. Nicotinate D-ribonucleotide + Diphosphate + ADP + Orthophosphate <=> Nicotinate + 5-Phospho-alpha-D-ribose 1-diphosphate + ATP + H2O + H+ (R01724, EC 6.3.4.21). Catalysed by nicotinate phosphoribosyltransferase: Naprt (106744364).
- Cob(I)alamin => Cobamide coenzyme. ATP + Cob(I)alamin <=> Triphosphate + Cobamide coenzyme (R01492, EC 2.5.1.17). Catalysed by cob(I)alamin adenosyltransferase: 106741372.
- Pyridoxine <=> Pyridoxine phosphate. ATP + Pyridoxine <=> ADP + Pyridoxine phosphate (R01909, EC 2.7.1.35). Catalysed by pyridoxine kinase: Pdxk.
- Pyridoxine <=> Pyridoxine phosphate. Pyridoxine + Orthophosphate <=> Pyridoxine phosphate + H2O (R01911, EC 3.1.3.74). Catalysed by pyridoxal phosphate phosphatase PHOSPHO2: 106745743.
- Retinol <=> Retinal. Retinol + NAD+ <=> Retinal + NADH + H+ (R02124, EC 1.1.1.105). Catalysed by all-trans-retinol dehydrogenase (NAD+): 106743574, 106747611, 106747612, 106747797, firl (106750429), 106750648, 106750652.
- 3-(4-Hydroxyphenyl)pyruvate => Homogentisate. 3-(4-Hydroxyphenyl)pyruvate + Oxygen <=> Homogentisate + CO2 (R02521, EC 1.13.11.27). Catalysed by 4-hydroxyphenylpyruvate dioxygenase: Hpd (106748684).
- L-Cysteine => [Enzyme]-S-sulfanylcysteine. [Enzyme]-cysteine + L-Cysteine <=> [Enzyme]-S-sulfanylcysteine + L-Alanine (R07460, EC 2.8.1.7). Catalysed by cysteine desulfurase: Nfs1 (106743686).
- Retinol <=> Retinal. Retinol + NADP+ <=> Retinal + NADPH + H+ (R08379, EC 1.1.1.300). Catalysed by retinol dehydrogenase 12: 106748801; retinol dehydrogenase 13: 106750740, 106750741.
- 7,8-Dihydrobiopterin => Tetrahydrobiopterin. Tetrahydrobiopterin + NADP+ <=> 7,8-Dihydrobiopterin + NADPH + H+ (R11765, EC 1.5.1.3). Catalysed by dihydrofolate reductase: Dhfr.
- THF-polyglutamate <=> THF-polyglutamate. ATP + THF-polyglutamate(n) + L-Glutamate <=> ADP + Orthophosphate + THF-polyglutamate(n+1) (R04241, EC 6.3.2.17). Catalysed by folylpolyglutamate synthase: Fpgs1.

Name of this pathway: Biosynthesis of cofactors - Dinoponera quadriceps
KEGG pathway dqu01240
Class: Pathway map

[Modules complete in this genome]
- Adenine ribonucleotide biosynthesis, IMP => ADP,ATP (M00049)
- Pyrimidine ribonucleotide biosynthesis, UMP => UDP/UTP,CDP/CTP (M00052)
- C1-unit interconversion, eukaryotes (M00141)
- Glutathione biosynthesis, glutamate => glutathione (M00118)
- Coenzyme A biosynthesis, pantothenate => CoA (M00120)
- Heme biosynthesis, animals and fungi, glycine => heme (M00868)
- Tetrahydrobiopterin biosynthesis, GTP => BH4 (M00842)
- Lipoic acid biosynthesis, eukaryotes, octanoyl-ACP => dihydrolipoyl-H (M00882)
- Lipoic acid biosynthesis, animals and bacteria, octanoyl-ACP => dihydrolipoyl-H => dihydrolipoyl-E2 (M00883)
- Molybdenum cofactor biosynthesis, GTP => molybdenum cofactor (M00880)
